tarmodelcandida only guolv (hongzhonglu/AlphaGEM): Tyrosine metabolism
Organism: an organism or community that the file does not name
9 reactions and 4 genes.

1. aldehyde dehydrogenase (tryptophol, NAD) (r_0186), EC 1.1.1.-, 1.1.1.1, 1.1.1.284
   H+ + indol-3-ylacetaldehyde + NADH => NAD + tryptophol  (cytosol)
   Genes: A0A1D8PU61 or O94038
   Evidence: PMID 12702265

2. formaldehyde dehydrogenase (r_0443), EC 1.1.1.-, 1.1.1.1, 1.1.1.284
   formaldehyde + glutathione + NAD => H+ + NADH + S-formylglutathione  (cytosol)
   Genes: A0A1D8PU61

3. tyrosine transaminase (r_1063), EC 2.6.1.39, 2.6.1.57
   3-(4-hydroxyphenyl)pyruvate + L-glutamate <=> 2-oxoglutarate + L-tyrosine  (cytosol)
   Genes: A0A1D8PG20
   Evidence: PMID 9491082, 9491083

4. tyrosine transaminase (r_1065), EC 2.6.1.1
   3-(4-hydroxyphenyl)pyruvate + L-glutamate => 2-oxoglutarate + L-tyrosine  (compartment p)
   Genes: A0A1D8PHC9

5. acid phosphatase / phosphotransferase (r_4368)
   H2O + O(4)-phospho-L-tyrosine => L-tyrosine + phosphate  (cytosol)
   Note: added after the Biolog update (PR #149); rhea:30863;O(4)-phospho-L-tyrosine_P Source

6. 4-Hydroxyphenylpyruvate:oxygen oxidoreductase (hydroxylating,decarboxylating) (r_4485), EC 1.13.11.27
   3-(4-hydroxyphenyl)pyruvate + oxygen => carbon dioxide + homogentisate  (cytosol)
   Note: added after the Biolog update (PR #149); rhea:16189;L-tyrosine_N Source

7. Homogentisate:oxygen 1,2-oxidoreductase (decyclizing) (r_4486), EC 1.13.11.5
   oxygen + homogentisate => H+ + 4-maleylacetoacetate  (cytosol)
   Note: added after the Biolog update (PR #149); rhea:15449;L-tyrosine_N Source

8. 4-Maleylacetoacetate cis-trans-isomerase (r_4487), EC 5.2.1.2
   4-maleylacetoacetate => 4-fumarylacetoacetate  (cytosol)
   Note: added after the Biolog update (PR #149); rhea:14817;L-tyrosine_N Source

9. 4-fumarylacetoacetate fumarylhydrolase (r_4488), EC 3.7.1.2
   H2O + 4-fumarylacetoacetate => fumarate + H+ + acetoacetate  (cytosol)
   Note: added after the Biolog update (PR #149); rhea:10244;L-tyrosine_N Source

Genes: A0A1D8PU61, O94038, A0A1D8PG20, A0A1D8PHC9